dTDP-4-O-demethyl-beta-L-noviose biosynthesis in an organism or community that the file does not name
Subsystem of output_pathwaytools_UTI89 (PaulineGHG/aucomana), a genome-scale metabolic model of an organism or community that the file does not name. It holds 3 reactions and 7 genes.

reaction | equation | compartment | EC | gene rule | PMID
putative transferase | dTTP + H+ + α-D-glucopyranose 1-phosphate -> dTDP-α-D-glucose + diphosphate | cytosol | - | (UTI89_C2310) or (UTI89_C2241) or (UTI89_C4345) | -
RfbB, subunit of dTDP-glucose 4,6-dehydratase | dTDP-α-D-glucose -> H2O + dTDP-4-dehydro-6-deoxy-α-D-glucopyranose | cytosol | - | (UTI89_C2312) or (UTI89_C4344) | -
dTDP-4-dehydrorhamnose 3,5-epimerase (dTDP-4-keto-6-deoxyglucose 3,5-epimerase) (dTDP-L-rhamnose synthetase) | dTDP-4-dehydro-6-deoxy-α-D-glucopyranose -> dTDP-4-dehydro-β-L-rhamnose | cytosol | - | (UTI89_C2309) or (UTI89_C2317) | -

Genes: UTI89_C2309, UTI89_C2317, UTI89_C2312, UTI89_C4344, UTI89_C2310, UTI89_C2241, UTI89_C4345